TBE6-bin-01_model_KBase_model (celawson87/reverseEcology): Reactions with no subsystem (part 2 of 2)
Organism: an organism or community that the file does not name
246 reactions and 217 genes.

117. NCAIR synthetase and NCAIR mutase
   ATP + H2CO3 + AIR => ADP + Phosphate + H+ + 5'-Phosphoribosyl-4-carboxy-5-aminoimidazole  (cytosol_0)
   Genes: (TBE6-bin-01.genome.CDS.1528) and (TBE6-bin-01.genome.CDS.1527)

118. 14-methyl-trans-pentadec-2-enoyl-ACP:NAD+ oxidoreductase (A-specific), EC 1.3.1.0
   NADH + H+ + 14-methyl-trans-pentadec-2-enoyl-ACP => NAD + 14-methyl-pentadecanoyl-ACP  (cytosol_0)
   Genes: TBE6-bin-01.genome.CDS.2082

119. 13-methyl-trans-tetra-dec-2-enoyl-ACP:NAD+ oxidoreductase (A-specific), EC 1.3.1.0
   NADH + H+ + 13-methyl-trans-tetra-dec-2-enoyl-ACP => NAD + 13-methyl-tetra-decanoyl-ACP  (cytosol_0)
   Genes: TBE6-bin-01.genome.CDS.2082

120. 13-methyl-tetra-decanoyl-ACP:malonyl-[acyl-carrier-protein] C-acyltransferase (decarboxylating), EC 2.3.1.0
   Malonyl-acyl-carrierprotein- + 13-methyl-tetra-decanoyl-ACP => CO2 + ACP + 15-methyl-3-oxo-hexa-decanoyl-ACP  (cytosol_0)
   Genes: (TBE6-bin-01.genome.CDS.2497) and (TBE6-bin-01.genome.CDS.2495)

121. 15-methyl-3-oxo-hexa-decanoyl-ACP:NADP+ oxidoreductase, EC 1.1.1.0
   NADPH + H+ + 15-methyl-3-oxo-hexa-decanoyl-ACP <=> NADP + 15-methyl-3-hydroxy-hexa-decanoyl-ACP  (cytosol_0)
   Genes: TBE6-bin-01.genome.CDS.2083

122. Undecaprenyl-diphospho-N-acetylmuramoyl-(N-acetylglucosamine)-, EC 6.3.1.2
   ATP + NH3 + Undecaprenyl-diphospho-N-acetylmuramoyl-(N-acetylglucosamine)-L-alanyl-D-glutamyl-L-lysyl-D-alanyl-D-alanine => ADP + Phosphate + H+ + Undecaprenyl-diphospho-N-acetylmuramoyl-(N-acetylglucosamine)-L-alanyl-D-glutaminyl-L-lysyl-D-alanyl-D-alanine  (cytosol_0)
   Genes: TBE6-bin-01.genome.CDS.784 or TBE6-bin-01.genome.CDS.2246

123. myo Inositol 1 phosphate synthase
   Inositol 1-phosphate <=> D-glucose-6-phosphate  (cytosol_0)
   Genes: TBE6-bin-01.genome.CDS.1434

124. D glucose 6 phosphate aldose ketose isomerase, EC 5.3.1.9
   D-glucose-6-phosphate <=> D-fructose-6-phosphate  (cytosol_0)
   Genes: TBE6-bin-01.genome.CDS.2099 or TBE6-bin-01.genome.CDS.2100

125. D mannose 6 phosphate aldose ketose isomerase, EC 5.3.1.8
   D-mannose-6-phosphate <=> D-fructose-6-phosphate  (cytosol_0)
   Genes: TBE6-bin-01.genome.CDS.1360

126. 10-methyl-trans-undec-2-enoyl-ACP:NAD+ oxidoreductase (A-specific), EC 1.3.1.0
   NADH + H+ + 10-methyl-trans-undec-2-enoyl-ACP => NAD + 10-methyl-undecanoyl-ACP  (cytosol_0)
   Genes: TBE6-bin-01.genome.CDS.2082

127. 10-methyl-undecanoyl-ACP:malonyl-[acyl-carrier-protein] C-acyltransferase (decarboxylating), EC 2.3.1.0
   Malonyl-acyl-carrierprotein- + 10-methyl-undecanoyl-ACP => CO2 + ACP + 12-methyl-3-oxo-tridecanoyl-ACP  (cytosol_0)
   Genes: (TBE6-bin-01.genome.CDS.2495) and (TBE6-bin-01.genome.CDS.2497)

128. 12-methyl-3-oxo-tridecanoyl-ACP:NADP+ oxidoreductase, EC 1.1.1.0
   NADPH + H+ + 12-methyl-3-oxo-tridecanoyl-ACP <=> NADP + 12-methyl-3-hydroxy-tridecanoyl-ACP  (cytosol_0)
   Genes: TBE6-bin-01.genome.CDS.2083

129. 6-methyl-trans-hept-2-enoyl-ACP:NAD+ oxidoreductase (A-specific), EC 1.3.1.0
   NADH + H+ + 6-methyl-trans-hept-2-enoyl-ACP => NAD + 6-methyl-heptanoyl-ACP  (cytosol_0)
   Genes: TBE6-bin-01.genome.CDS.2082

130. 6-methyl-heptanoyl-ACP:malonyl-[acyl-carrier-protein] C-acyltransferase (decarboxylating), EC 2.3.1.0
   Malonyl-acyl-carrierprotein- + 6-methyl-heptanoyl-ACP => CO2 + ACP + 8-methyl-3-oxo-nonanoyl-ACP  (cytosol_0)
   Genes: (TBE6-bin-01.genome.CDS.2495) and (TBE6-bin-01.genome.CDS.2497)

131. 8-methyl-3-oxo-nonanoyl-ACP:NADP+ oxidoreductase, EC 1.1.1.0
   NADPH + H+ + 8-methyl-3-oxo-nonanoyl-ACP <=> NADP + 8-methyl-3-hydroxy-nonanoyl-ACP  (cytosol_0)
   Genes: TBE6-bin-01.genome.CDS.2083

132. guanylate kinase (GMP:dATP)
   H+ + dATP + GMP <=> GDP + dADP  (cytosol_0)
   Genes: TBE6-bin-01.genome.CDS.2349

133. rxn03282, EC 1.1.1.1
   NAD + 5beta-Cholestane-3alpha,7alpha,26-triol <=> NADH + H+ + 3alpha,7alpha-Dihydroxy-5beta-cholestan-26-al  (cytosol_0)
   Genes: TBE6-bin-01.genome.CDS.2433 or TBE6-bin-01.genome.CDS.1333

134. RNA transcription
   => RNA transcription  (cytosol_0)
   Genes: (TBE6-bin-01.genome.CDS.2652) and (TBE6-bin-01.genome.CDS.1485) and (TBE6-bin-01.genome.CDS.1369) and (TBE6-bin-01.genome.CDS.2114) and (TBE6-bin-01.genome.CDS.2278) and (TBE6-bin-01.genome.CDS.2042 or TBE6-bin-01.genome.CDS.2575) and (TBE6-bin-01.genome.CDS.1370 or TBE6-bin-01.genome.CDS.1371) and (TBE6-bin-01.genome.CDS.2599)

135. anteisoheptadecanoyl-lipoteichoic acid synthesis (n=24), linked, glucose substituted, EC 2.4.1.52
   24 UDP-glucose + Anteisoheptadecanoyllipoteichoic acid (n=24), linked, unsubstituted <=> 24 UDP + Anteisoheptadecanoyllipoteichoic acid (n=24), linked, glucose substituted  (cytosol_0)
   Genes: TBE6-bin-01.genome.CDS.1424

136. 3-Phospho-D-erythronate hydro-lyase, EC 4.2.1.11
   3-Phospho-D-erythronate <=> H2O + Phosphoenol-4-deoxy-3-tetrulosonate  (cytosol_0)
   Genes: TBE6-bin-01.genome.CDS.1977

137. 1-hexadecanoyl-sn-glycerol 3-phosphate O-acyltransferase (n-C16:0), EC 2.3.1.51
   H+ + Palmitoyl-ACP + 1-hexadecanoyl-sn-glycerol 3-phosphate => ACP + 1,2-dihexadecanoyl-sn-glycerol 3-phosphate  (cytosol_0)
   Genes: TBE6-bin-01.genome.CDS.2138 or TBE6-bin-01.genome.CDS.1430 or TBE6-bin-01.genome.CDS.2129

138. CDP-diacylglycerol synthetase (n-C16:0), EC 2.7.7.41
   CTP + 1,2-dihexadecanoyl-sn-glycerol 3-phosphate <=> PPi + H+ + CDP-1,2-dihexadecanoylglycerol  (cytosol_0)
   Genes: TBE6-bin-01.genome.CDS.1497

139. Ferrocytochrome-c:oxygen oxidoreductase, EC 1.7.2.1, 1.9.3.1
   O2 + 4 H+ + 4 Cytochrome c2+ <=> 2 H2O + 4 Cytochrome c3+  (cytosol_0)
   Genes: ((TBE6-bin-01.genome.CDS.1792)) or ((TBE6-bin-01.genome.CDS.2363 or TBE6-bin-01.genome.CDS.1791)) or ((TBE6-bin-01.genome.CDS.1785))

140. aldehyde dehydrogenase (aminoacetaldehyde, NAD)
   H2O + NAD + Aminoacetaldehyde => NADH + Glycine + 2 H+  (cytosol_0)
   Genes: TBE6-bin-01.genome.CDS.1953 or TBE6-bin-01.genome.CDS.1829 or TBE6-bin-01.genome.CDS.1952 or TBE6-bin-01.genome.CDS.1401

141. aminopeptidase, EC 3.4.13.18
   H2O + Ala-Leu => L-Alanine + L-Leucine  (cytosol_0)
   Genes: ((TBE6-bin-01.genome.CDS.1636 or TBE6-bin-01.genome.CDS.1804)) or ((TBE6-bin-01.genome.CDS.2392)) or ((TBE6-bin-01.genome.CDS.2553 or TBE6-bin-01.genome.CDS.2554))

142. Secondary_alcohol:NAD+ oxidoreductase, EC 1.1.1.1
   NAD + Secondary alcohol <=> NADH + H+ + Ketone  (cytosol_0)
   Genes: TBE6-bin-01.genome.CDS.2433 or TBE6-bin-01.genome.CDS.1333

143. myristoyl-lipoteichoic acid synthesis (n=24), linked, glucose substituted, EC 2.4.1.52
   24 UDP-glucose + Myristoyllipoteichoic acid (n=24), linked, unsubstituted <=> 24 UDP + Myristoyllipoteichoic acid (n=24), linked, glucose substituted  (cytosol_0)
   Genes: TBE6-bin-01.genome.CDS.1424

144. FACOAL170(anteiso), EC 6.2.1.3
   ATP + CoA + fa12 => PPi + AMP + fa12coa  (cytosol_0)
   Genes: TBE6-bin-01.genome.CDS.1426

145. Protein biosynthesis
   => Protein biosynthesis  (cytosol_0)
   Genes: (TBE6-bin-01.genome.CDS.2281) and (TBE6-bin-01.genome.CDS.2153) and (TBE6-bin-01.genome.CDS.2237) and (TBE6-bin-01.genome.CDS.2225) and (TBE6-bin-01.genome.CDS.2236) and (TBE6-bin-01.genome.CDS.2222) and (TBE6-bin-01.genome.CDS.2232) and (TBE6-bin-01.genome.CDS.1717) and (TBE6-bin-01.genome.CDS.2518) and (TBE6-bin-01.genome.CDS.2407) and (TBE6-bin-01.genome.CDS.2080) and (TBE6-bin-01.genome.CDS.2323) and (TBE6-bin-01.genome.CDS.2604) and (TBE6-bin-01.genome.CDS.2221) and (TBE6-bin-01.genome.CDS.2606) and (TBE6-bin-01.genome.CDS.1561) and (TBE6-bin-01.genome.CDS.2673 or TBE6-bin-01.genome.CDS.1907 or TBE6-bin-01.genome.CDS.2535 or TBE6-bin-01.genome.CDS.1906) and (TBE6-bin-01.genome.CDS.1511 or TBE6-bin-01.genome.CDS.1510) and (TBE6-bin-01.genome.CDS.1390) and (TBE6-bin-01.genome.CDS.2528) and (TBE6-bin-01.genome.CDS.2121) and (TBE6-bin-01.genome.CDS.2220) and (TBE6-bin-01.genome.CDS.2077) and (TBE6-bin-01.genome.CDS.2282) and (TBE6-bin-01.genome.CDS.1508 or TBE6-bin-01.genome.CDS.1781) and (TBE6-bin-01.genome.CDS.2235) and (TBE6-bin-01.genome.CDS.2279) and (TBE6-bin-01.genome.CDS.2588 or TBE6-bin-01.genome.CDS.2076) and (TBE6-bin-01.genome.CDS.1372) and (TBE6-bin-01.genome.CDS.2233) and (TBE6-bin-01.genome.CDS.2173 or TBE6-bin-01.genome.CDS.2172) and (TBE6-bin-01.genome.CDS.2216) and (TBE6-bin-01.genome.CDS.2215) and (TBE6-bin-01.genome.CDS.2280) and (TBE6-bin-01.genome.CDS.1373) and (TBE6-bin-01.genome.CDS.2406) and (TBE6-bin-01.genome.CDS.2224) and (TBE6-bin-01.genome.CDS.2223) and (TBE6-bin-01.genome.CDS.2115) and (TBE6-bin-01.genome.CDS.2608 or TBE6-bin-01.genome.CDS.2607) and (TBE6-bin-01.genome.CDS.2274) and (TBE6-bin-01.genome.CDS.1654) and (TBE6-bin-01.genome.CDS.2238) and (TBE6-bin-01.genome.CDS.2655) and (TBE6-bin-01.genome.CDS.2234) and (TBE6-bin-01.genome.CDS.1694) and (TBE6-bin-01.genome.CDS.2443) and (TBE6-bin-01.genome.CDS.2285) and (TBE6-bin-01.genome.CDS.1509 or TBE6-bin-01.genome.CDS.1782) and (TBE6-bin-01.genome.CDS.2595) and (TBE6-bin-01.genome.CDS.2328 or TBE6-bin-01.genome.CDS.2327) and (TBE6-bin-01.genome.CDS.2273) and (TBE6-bin-01.genome.CDS.2277) and (TBE6-bin-01.genome.CDS.2538) and (TBE6-bin-01.genome.CDS.2226) and (TBE6-bin-01.genome.CDS.2512) and (TBE6-bin-01.genome.CDS.2228) and (TBE6-bin-01.genome.CDS.1603) and (TBE6-bin-01.genome.CDS.2229) and (TBE6-bin-01.genome.CDS.1658 or TBE6-bin-01.genome.CDS.1659) and (TBE6-bin-01.genome.CDS.2230) and (TBE6-bin-01.genome.CDS.2231) and (TBE6-bin-01.genome.CDS.2227) and (TBE6-bin-01.genome.CDS.2219) and (TBE6-bin-01.genome.CDS.2079) and (TBE6-bin-01.genome.CDS.1942) and (TBE6-bin-01.genome.CDS.1501)

146. Steryl-ester acylhydrolase, EC 3.1.1.13
   H2O + Steryl ester <=> Carboxylic acid + H+ + Sterol  (cytosol_0)
   Genes: TBE6-bin-01.genome.CDS.1894

147. aldehyde dehydrogenase (glyoxylate, NAD)
   H2O + NAD + Glyoxalate <=> NADH + 2 H+ + Oxalate  (cytosol_0)
   Genes: TBE6-bin-01.genome.CDS.1401 or TBE6-bin-01.genome.CDS.1952 or TBE6-bin-01.genome.CDS.1829 or TBE6-bin-01.genome.CDS.1953

148. ATP:anthranilate N-adenylyltransferase, EC 2.7.7.55
   ATP + Anthranilate <=> PPi + H+ + N-Adenylylanthranilate  (cytosol_0)
   Genes: TBE6-bin-01.genome.CDS.2657 or TBE6-bin-01.genome.CDS.2658

149. 1-tetradec-7-enoyl-sn-glycerol 3-phosphate O-acyltransferase (n-C14:1), EC 2.3.1.51
   H+ + Tetradecenoyl-ACP + 1-tetradec-7-enoyl-sn-glycerol 3-phosphate => ACP + 1,2-ditetradec-7-enoyl-sn-glycerol 3-phosphate  (cytosol_0)
   Genes: TBE6-bin-01.genome.CDS.1430 or TBE6-bin-01.genome.CDS.2138 or TBE6-bin-01.genome.CDS.2129

150. CDP-diacylglycerol synthetase (n-C14:1), EC 2.7.7.41
   CTP + 1,2-ditetradec-7-enoyl-sn-glycerol 3-phosphate <=> PPi + H+ + CDP-1,2-ditetradec-7-enoylglycerol  (cytosol_0)
   Genes: TBE6-bin-01.genome.CDS.1497

151. rxn06752, EC 3.2.1.18
   H2O + GM2 <=> Neu5Ac + GA2  (cytosol_0)
   Genes: TBE6-bin-01.genome.CDS.1706 or TBE6-bin-01.genome.CDS.1707

152. rxn06394, EC 3.2.1.18
   Neu5Ac + LacCer <=> H2O + GM3  (cytosol_0)
   Genes: TBE6-bin-01.genome.CDS.1707 or TBE6-bin-01.genome.CDS.1706

153. rxn03467, EC 3.2.1.18
   H2O + GT1b <=> Neu5Ac + GD1b  (cytosol_0)
   Genes: TBE6-bin-01.genome.CDS.1706 or TBE6-bin-01.genome.CDS.1707

154. rxn06760, EC 3.2.1.18
   Neu5Ac + GM1 <=> H2O + GD1a  (cytosol_0)
   Genes: TBE6-bin-01.genome.CDS.1706 or TBE6-bin-01.genome.CDS.1707

155. Acylneuraminyl hydrolase, EC 3.2.1.18
   Neu5Ac + GT1b <=> H2O + GQ1  (cytosol_0)
   Genes: TBE6-bin-01.genome.CDS.1707 or TBE6-bin-01.genome.CDS.1706

156. Poly(glycerol-phosphate) alpha-glucosyltransferase, EC 2.4.1.52
   45 UDP-glucose + Prenol-45n teichoic acid <=> 45 UDP + Prenol-45n teichoic acid-glucose substituted  (cytosol_0)
   Genes: TBE6-bin-01.genome.CDS.1424

157. fatty-acid--CoA ligase (hexadecenoate), peroxisomal
   ATP + CoA + hexadecenoate => PPi + AMP + Hexadecenoyl-CoA  (cytosol_0)
   Genes: TBE6-bin-01.genome.CDS.1426

158. anteisopentadecanoyl-lipoteichoic acid synthesis (n=24), linked, glucose substituted, EC 2.4.1.52
   24 UDP-glucose + Anteisopentadecanoyllipoteichoic acid (n=24), linked, unsubstituted <=> 24 UDP + Anteisopentadecanoyllipoteichoic acid (n=24), linked, glucose substituted  (cytosol_0)
   Genes: TBE6-bin-01.genome.CDS.1424

159. UDPglucosamine 4-epimerase, EC 5.1.3.16
   UDP-glucosamine <=> UDP-galactosamine  (cytosol_0)
   Genes: TBE6-bin-01.genome.CDS.1330

160. 1-octadec-7-enoyl-sn-glycerol 3-phosphate O-acyltransferase (n-C18:1), EC 2.3.1.51
   H+ + Octadecenoyl-ACP + 1-octadec-11-enoyl-sn-glycerol 3-phosphate => ACP + 1,2-dioctadec-11-enoyl-sn-glycerol 3-phosphate  (cytosol_0)
   Genes: TBE6-bin-01.genome.CDS.1430 or TBE6-bin-01.genome.CDS.2138 or TBE6-bin-01.genome.CDS.2129

161. CDP-diacylglycerol synthetase (n-C18:1), EC 2.7.7.41
   CTP + 1,2-dioctadec-11-enoyl-sn-glycerol 3-phosphate <=> PPi + H+ + CDP-1,2-dioctadec-11-enoylglycerol  (cytosol_0)
   Genes: TBE6-bin-01.genome.CDS.1497

162. 11-methyl-trans-dodec-2-enoyl-ACP:NAD+ oxidoreductase (A-specific), EC 1.3.1.0
   NADH + H+ + 11-methyl-trans-dodec-2-enoyl-ACP => NAD + 11-methyl-dodecanoyl-ACP  (cytosol_0)
   Genes: TBE6-bin-01.genome.CDS.2082

163. 11-methyl-dodecanoyl-ACP:malonyl-[acyl-carrier-protein] C-acyltransferase (decarboxylating), EC 2.3.1.0
   Malonyl-acyl-carrierprotein- + 11-methyl-dodecanoyl-ACP => CO2 + ACP + 13-methyl-3-oxo-tetra-decanoyl-ACP  (cytosol_0)
   Genes: (TBE6-bin-01.genome.CDS.2497) and (TBE6-bin-01.genome.CDS.2495)

164. 13-methyl-3-oxo-tetra-decanoyl-ACP:NADP+ oxidoreductase, EC 1.1.1.0
   NADPH + H+ + 13-methyl-3-oxo-tetra-decanoyl-ACP <=> NADP + 13-methyl-3-hydroxy-tetra-decanoyl-ACP  (cytosol_0)
   Genes: TBE6-bin-01.genome.CDS.2083

165. 2-Acetolactate methylmutase, EC 5.4.99.3
   ALCTT <=> 2-Oxo-3-hydroxyisovalerate  (cytosol_0)
   Genes: TBE6-bin-01.genome.CDS.1515

166. 3-Oxooctodecanoyl-ACP:malonyl-[acyl-carrier-protein] C-acyltransferase (decarboxylating), EC 2.3.1.0
   hexadecanoyl-acp + Malonyl-acyl-carrierprotein- => CO2 + ACP + 3-Oxooctodecanoyl-ACP  (cytosol_0)
   Genes: (TBE6-bin-01.genome.CDS.2497) and (TBE6-bin-01.genome.CDS.2495)

167. 3-Hydroxyoctodecanoyl-ACP:NADP+ oxidoreductase, EC 1.1.1.0
   NADPH + H+ + 3-Oxooctodecanoyl-ACP <=> NADP + 3-Hydroxyoctodecanoyl-ACP  (cytosol_0)
   Genes: TBE6-bin-01.genome.CDS.2083

168. isopentadecanoyl-lipoteichoic acid synthesis (n=24), linked, N-acetylglucosamine substituted, EC 2.7.8.-
   24 UDP-N-acetylglucosamine + Isopentadecanoyllipoteichoic acid (n=24), linked, unsubstituted <=> 24 UDP + Isopentadecanoyllipoteichoic acid (n=24), linked, N-acetyl-D-glucosamine  (cytosol_0)
   Genes: TBE6-bin-01.genome.CDS.1846

169. rxn04132
   H2O + 5-Hydroxyisourate => CO2 + H+ + (R)-Allantoin  (cytosol_0)
   Genes: unknown gene

170. NAD+:peptide-diphthamide N-(ADP-D-ribosyl)transferase, EC 2.4.2.36
   NAD + Diphthamide <=> H+ + Nicotinamide + EF-2 N-(ADP-D-ribosyl)diphthamide  (cytosol_0)
   Genes: TBE6-bin-01.genome.CDS.1949

171. 10-methyl-trans-dodec-2-enoyl-ACP:NAD+ oxidoreductase (A-specific), EC 1.3.1.0
   NADH + H+ + 10-methyl-trans-dodec-2-enoyl-ACP => NAD + 10-methyl-dodecanoyl-ACP  (cytosol_0)
   Genes: TBE6-bin-01.genome.CDS.2082

172. 10-methyl-dodecanoyl-ACP:malonyl-[acyl-carrier-protein] C-acyltransferase (decarboxylating), EC 2.3.1.0
   Malonyl-acyl-carrierprotein- + 10-methyl-dodecanoyl-ACP => CO2 + ACP + 12-methyl-3-oxo-tetra-decanoyl-ACP  (cytosol_0)
   Genes: (TBE6-bin-01.genome.CDS.2495) and (TBE6-bin-01.genome.CDS.2497)

173. 12-methyl-3-oxo-tetra-decanoyl-ACP:NADP+ oxidoreductase, EC 1.1.1.0
   NADPH + H+ + 12-methyl-3-oxo-tetra-decanoyl-ACP <=> NADP + 12-methyl-3-hydroxy-tetra-decanoyl-ACP  (cytosol_0)
   Genes: TBE6-bin-01.genome.CDS.2083

174. isoheptadecanoyl-lipoteichoic acid synthesis (n=24), linked, N-acetylglucosamine substituted, EC 2.7.8.-
   24 UDP-N-acetylglucosamine + Isoheptadecanoyllipoteichoic acid (n=24), linked, unsubstituted <=> 24 UDP + Isoheptadecanoyllipoteichoic acid (n=24), linked, N-acetyl-D-glucosamine  (cytosol_0)
   Genes: TBE6-bin-01.genome.CDS.1846

175. FACOAL140(ISO), EC 6.2.1.3
   ATP + CoA + fa1 => PPi + AMP + fa1coa  (cytosol_0)
   Genes: TBE6-bin-01.genome.CDS.1426

176. isotetradecanoyl-lipoteichoic acid synthesis (n=24), linked, glucose substituted, EC 2.4.1.52
   24 UDP-glucose + Isotetradecanoyllipoteichoic acid (n=24), linked, unsubstituted <=> 24 UDP + Isotetradecanoyllipoteichoic acid (n=24), linked, glucose substituted  (cytosol_0)
   Genes: TBE6-bin-01.genome.CDS.1424

177. 1-octadecanoyl-sn-glycerol 3-phosphate O-acyltransferase (n-C18:0), EC 2.3.1.51
   2 H+ + Octadecanoyl-ACP + 1-octadecanoyl-sn-glycerol 3-phosphate => ACP + 1,2-dioctadecanoyl-sn-glycerol 3-phosphate  (cytosol_0)
   Genes: TBE6-bin-01.genome.CDS.1430 or TBE6-bin-01.genome.CDS.2138 or TBE6-bin-01.genome.CDS.2129

178. 1-hexadec-7-enoyl-sn-glycerol 3-phosphate O-acyltransferase (n-C16:1), EC 2.3.1.51
   H+ + Hexadecenoyl-ACP + 1-hexadec-9-enoyl-sn-glycerol 3-phosphate => ACP + 1,2-dihexadec-9-enoyl-sn-glycerol 3-phosphate  (cytosol_0)
   Genes: TBE6-bin-01.genome.CDS.2129 or TBE6-bin-01.genome.CDS.2138 or TBE6-bin-01.genome.CDS.1430

179. CDP-diacylglycerol synthetase (n-C16:1), EC 2.7.7.41
   CTP + 1,2-dihexadec-9-enoyl-sn-glycerol 3-phosphate <=> PPi + H+ + CDP-1,2-dihexadec-9-enoylglycerol  (cytosol_0)
   Genes: TBE6-bin-01.genome.CDS.1497

180. beta-glucosidase (methyl-alpha-D-glucoside), EC 3.2.1.21
   H2O + alpha-Methyl-D-glucoside <=> D-Glucose + Methanol  (cytosol_0)
   Genes: TBE6-bin-01.genome.CDS.1706 or TBE6-bin-01.genome.CDS.1707

181. D glucose aldose ketose isomerase, EC 5.3.1.5
   D-Glucose <=> D-Fructose  (cytosol_0)
   Genes: ((TBE6-bin-01.genome.CDS.1816)) or ((TBE6-bin-01.genome.CDS.2099 or TBE6-bin-01.genome.CDS.2100))

182. beta-glucosidase, EC 3.2.1.21
   H2O + beta-Methylglucoside <=> D-Glucose + Methanol  (cytosol_0)
   Genes: TBE6-bin-01.genome.CDS.1706 or TBE6-bin-01.genome.CDS.1707

183. methanol hydrogen peroxide oxidoreductase, EC 1.11.1.21, 1.11.1.6, 1.11.1.7
   H2O2 + Methanol <=> 2 H2O + Formaldehyde  (cytosol_0)
   Genes: ((TBE6-bin-01.genome.CDS.2623)) or ((TBE6-bin-01.genome.CDS.2623))

184. formaldehyde:NAD+ oxidoreductase (mycothiol-formylating), EC 1.2.1.-, 1.2.1.66
   NAD + Formaldehyde + Mycothiol <=> NADH + H+ + S-Formylmycothiol  (cytosol_0)
   Genes: TBE6-bin-01.genome.CDS.2374

185. 2 dehydropantoate formaldehyde lyase 3 methyl 2 oxobutanoate forming, EC 2.1.2.11, 4.1.2.12
   2-Dehydropantoate <=> Formaldehyde + 3-Methyl-2-oxobutanoate  (cytosol_0)
   Genes: TBE6-bin-01.genome.CDS.1483 or TBE6-bin-01.genome.CDS.2185 or TBE6-bin-01.genome.CDS.1374

186. 9-methyl-trans-dec-2-enoyl-ACP:NAD+ oxidoreductase (A-specific), EC 1.3.1.0
   NADH + H+ + 9-methyl-trans-dec-2-enoyl-ACP => NAD + 9-methyl-decanoyl-ACP  (cytosol_0)
   Genes: TBE6-bin-01.genome.CDS.2082

187. 9-methyl-decanoyl-ACP:malonyl-[acyl-carrier-protein] C-acyltransferase (decarboxylating), EC 2.3.1.0
   Malonyl-acyl-carrierprotein- + 9-methyl-decanoyl-ACP => CO2 + ACP + 11-methyl-3-oxo-dodecanoyl-ACP  (cytosol_0)
   Genes: (TBE6-bin-01.genome.CDS.2497) and (TBE6-bin-01.genome.CDS.2495)

188. 11-methyl-3-oxo-dodecanoyl-ACP:NADP+ oxidoreductase, EC 1.1.1.0
   NADPH + H+ + 11-methyl-3-oxo-dodecanoyl-ACP <=> NADP + 11-methyl-3-hydroxy-dodecanoyl-ACP  (cytosol_0)
   Genes: TBE6-bin-01.genome.CDS.2083

189. PPTT, EC 2.5.1.-, 2.5.1.33
   Isopentenyldiphosphate + pendp => PPi + H+ + all-trans-Hexaprenyl diphosphate  (cytosol_0)
   Genes: TBE6-bin-01.genome.CDS.1395

190. trans-hexaprenyltranstransferase, EC 2.5.1.-, 2.5.1.30
   Isopentenyldiphosphate + all-trans-Hexaprenyl diphosphate => PPi + H+ + all-trans-Heptaprenyl diphosphate  (cytosol_0)
   Genes: TBE6-bin-01.genome.CDS.1395

191. rxn12008, EC 2.5.1.-
   Isopentenyldiphosphate + all-trans-Heptaprenyl diphosphate => PPi + H+ + Farnesylfarnesylgeraniol  (cytosol_0)
   Genes: TBE6-bin-01.genome.CDS.1395

192. E octaprenyl diphosphate isopentenyl diphosphate octaprenyltranstransferase, EC 2.5.1.-, 2.5.1.84, 2.5.1.85
   Isopentenyldiphosphate + Farnesylfarnesylgeraniol => PPi + H+ + Solanesyl diphosphate  (cytosol_0)
   Genes: TBE6-bin-01.genome.CDS.1395

193. 4-methyl-trans-pent-2-enoyl-ACP:NAD+ oxidoreductase (A-specific), EC 1.3.1.0
   NADH + H+ + 4-methyl-trans-pent-2-enoyl-ACP => NAD + 4-methyl-pentanoyl-ACP  (cytosol_0)
   Genes: TBE6-bin-01.genome.CDS.2082

194. 4-methyl-pentanoyl-ACP:malonyl-[acyl-carrier-protein] C-acyltransferase (decarboxylating), EC 2.3.1.0
   Malonyl-acyl-carrierprotein- + 4-methyl-pentanoyl-ACP => CO2 + ACP + 6-methyl-3-oxo-heptanoyl-ACP  (cytosol_0)
   Genes: (TBE6-bin-01.genome.CDS.2495) and (TBE6-bin-01.genome.CDS.2497)

195. 6-methyl-3-oxo-heptanoyl-ACP:NADP+ oxidoreductase, EC 1.1.1.0
   NADPH + H+ + 6-methyl-3-oxo-heptanoyl-ACP <=> NADP + 6-methyl-3-hydroxy-heptanoyl-ACP  (cytosol_0)
   Genes: TBE6-bin-01.genome.CDS.2083

196. 12-methyl-trans-tridec-2-enoyl-ACP:NAD+ oxidoreductase (A-specific), EC 1.3.1.0
   NADH + H+ + 12-methyl-trans-tridec-2-enoyl-ACP => NAD + 12-methyl-tridecanoyl-ACP  (cytosol_0)
   Genes: TBE6-bin-01.genome.CDS.2082

197. 12-methyl-tridecanoyl-ACP:malonyl-[acyl-carrier-protein] C-acyltransferase (decarboxylating), EC 2.3.1.0
   Malonyl-acyl-carrierprotein- + 12-methyl-tridecanoyl-ACP => CO2 + ACP + 14-methyl-3-oxo-pentadecanoyl-ACP  (cytosol_0)
   Genes: (TBE6-bin-01.genome.CDS.2497) and (TBE6-bin-01.genome.CDS.2495)

198. 14-methyl-3-oxo-pentadecanoyl-ACP:NADP+ oxidoreductase, EC 1.1.1.0
   NADPH + H+ + 14-methyl-3-oxo-pentadecanoyl-ACP <=> NADP + 14-methyl-3-hydroxy-pentadecanoyl-ACP  (cytosol_0)
   Genes: TBE6-bin-01.genome.CDS.2083

199. FACOAL170(ISO), EC 6.2.1.3
   ATP + CoA + fa11 => PPi + AMP + fa11coa  (cytosol_0)
   Genes: TBE6-bin-01.genome.CDS.1426

200. cyclic 2,3-diphosphoglycerate synthase, EC 4.6.1.-
   ATP + DPG <=> ADP + Phosphate + H+ + cDPG  (cytosol_0)
   Genes: TBE6-bin-01.genome.CDS.2672

201. 4-Aminobenzoate carboxy-lyase, EC 4.1.1.24
   H+ + ABEE <=> CO2 + Aniline  (cytosol_0)
   Genes: TBE6-bin-01.genome.CDS.1686

202. 2-Aminobenzoate carboxy-lyase, EC 4.1.1.24
   H+ + Anthranilate <=> CO2 + Aniline  (cytosol_0)
   Genes: TBE6-bin-01.genome.CDS.1686

203. Acetyl-CoA:chloramphenicol O3-acetyltransferase, EC 2.3.1.28
   Acetyl-CoA + Chloramphenicol <=> CoA + Chloramphenicol 3-acetate  (cytosol_0)
   Genes: TBE6-bin-01.genome.CDS.2041

204. isohexadecanoyl-lipoteichoic acid synthesis (n=24), linked, glucose substituted, EC 2.4.1.52
   24 UDP-glucose + Isohexadecanoyllipoteichoic acid (n=24), linked, unsubstituted <=> 24 UDP + Isohexadecanoyllipoteichoic acid (n=24), linked, glucose substituted  (cytosol_0)
   Genes: TBE6-bin-01.genome.CDS.1424

205. Lysolecithin 2,3-acylmutase, EC 5.4.1.1
   3-Lysolecithin <=> 2-Lysolecithin  (cytosol_0)
   Genes: TBE6-bin-01.genome.CDS.2272

206. 14-methyl-trans-hexa-dec-2-enoyl-ACP:NAD+ oxidoreductase (A-specific), EC 1.3.1.0
   NADH + H+ + 14-methyl-trans-hexa-dec-2-enoyl-ACP => NAD + 14-methyl-hexa-decanoyl-ACP  (cytosol_0)
   Genes: TBE6-bin-01.genome.CDS.2082

207. isoheptadecanoyl-lipoteichoic acid synthesis (n=24), linked, glucose substituted, EC 2.4.1.52
   24 UDP-glucose + Isoheptadecanoyllipoteichoic acid (n=24), linked, unsubstituted <=> 24 UDP + Isoheptadecanoyllipoteichoic acid (n=24), linked, glucose substituted  (cytosol_0)
   Genes: TBE6-bin-01.genome.CDS.1424

208. stearoyl-lipoteichoic acid synthesis (n=24), linked, N-acetylglucosamine substituted, EC 2.7.8.-
   24 UDP-N-acetylglucosamine + Stearoyllipoteichoic acid (n=24), linked, unsubstituted <=> 24 UDP + Stearoyllipoteichoic acid (n=24), linked, N-acetyl-D-glucosamine  (cytosol_0)
   Genes: TBE6-bin-01.genome.CDS.1846

209. FACOAL150(ISO), EC 6.2.1.3
   ATP + CoA + fa3 => PPi + AMP + fa3coa  (cytosol_0)
   Genes: TBE6-bin-01.genome.CDS.1426

210. 3-Hydroxy-2-methylpropanoate:NAD+ oxidoreductase, EC 1.1.1.31
   NAD + 3-Hydroxyisobutyrate <=> NADH + H+ + 3-Oxo-2-methylpropanoate  (cytosol_0)
   Genes: TBE6-bin-01.genome.CDS.2638

211. Dihydrolipoamide:NAD+ oxidoreductase, EC 1.8.1.4
   NAD + Dihydrolipoamide <=> NADH + H+ + Lipoamide  (cytosol_0)
   Genes: TBE6-bin-01.genome.CDS.1805

212. isohexadecanoyl-lipoteichoic acid synthesis (n=24), linked, N-acetylglucosamine substituted, EC 2.7.8.-
   24 UDP-N-acetylglucosamine + Isohexadecanoyllipoteichoic acid (n=24), linked, unsubstituted <=> 24 UDP + Isohexadecanoyllipoteichoic acid (n=24), linked, N-acetyl-D-glucosamine  (cytosol_0)
   Genes: TBE6-bin-01.genome.CDS.1846

213. 4-methyl-trans-hex-2-enoyl-ACP:NAD+ oxidoreductase (A-specific), EC 1.3.1.0
   NADH + H+ + 4-methyl-trans-hex-2-enoyl-ACP => NAD + 4-methyl-hexanoyl-ACP  (cytosol_0)
   Genes: TBE6-bin-01.genome.CDS.2082

214. 4-methyl-hexanoyl-ACP:malonyl-[acyl-carrier-protein] C-acyltransferase (decarboxylating), EC 2.3.1.0
   Malonyl-acyl-carrierprotein- + 4-methyl-hexanoyl-ACP => CO2 + ACP + 6-methyl-3-oxo-octanoyl-ACP  (cytosol_0)
   Genes: (TBE6-bin-01.genome.CDS.2497) and (TBE6-bin-01.genome.CDS.2495)

215. 6-methyl-3-oxo-octanoyl-ACP:NADP+ oxidoreductase, EC 1.1.1.0
   NADPH + H+ + 6-methyl-3-oxo-octanoyl-ACP <=> NADP + 6-methyl-3-hydroxy-octanoyl-ACP  (cytosol_0)
   Genes: TBE6-bin-01.genome.CDS.2083

216. 8-methyl-trans-non-2-enoyl-ACP:NAD+ oxidoreductase (A-specific), EC 1.3.1.0
   NADH + H+ + 8-methyl-trans-non-2-enoyl-ACP => NAD + 8-methyl-nonanoyl-ACP  (cytosol_0)
   Genes: TBE6-bin-01.genome.CDS.2082

217. 8-methyl-nonanoyl-ACP:malonyl-[acyl-carrier-protein] C-acyltransferase (decarboxylating), EC 2.3.1.0
   Malonyl-acyl-carrierprotein- + 8-methyl-nonanoyl-ACP => CO2 + ACP + 10-methyl-3-oxo-undecanoyl-ACP  (cytosol_0)
   Genes: (TBE6-bin-01.genome.CDS.2497) and (TBE6-bin-01.genome.CDS.2495)

218. 10-methyl-3-oxo-undecanoyl-ACP:NADP+ oxidoreductase, EC 1.1.1.0
   NADPH + H+ + 10-methyl-3-oxo-undecanoyl-ACP <=> NADP + 10-methyl-3-hydroxy-undecanoyl-ACP  (cytosol_0)
   Genes: TBE6-bin-01.genome.CDS.2083

219. Undecaprenyl-diphospho-N-acetylmuramoyl-(N-acetylglucosamine)-, EC 6.3.1.2
   ATP + NH3 + Undecaprenyl-diphospho-N-acetylmuramoyl--N-acetylglucosamine-L-ala-D-glu-meso-2-6-diaminopimeloyl-D-ala-D-ala => ADP + Phosphate + H+ + Undecaprenyl-diphospho-N-acetylmuramoyl-(N-acetylglucosamine)-L-alanyl-D-glutaminyl-meso-2,6-diaminopimeloyl-D-alanyl-D-alanine  (cytosol_0)
   Genes: TBE6-bin-01.genome.CDS.2246 or TBE6-bin-01.genome.CDS.784

220. adenylate kinase (Inorganic triphosphate)
   AMP + Triphosphate <=> ADP + PPi  (cytosol_0)
   Genes: TBE6-bin-01.genome.CDS.2240

221. rxn04133
   H2O + 5-Hydroxyisourate => CO2 + H+ + Allantoin  (cytosol_0)
   Genes: unknown gene

222. S Adenosyl L methionine unsaturated phospholipid methyltransferase methenylating, EC 2.1.1.16
   S-Adenosyl-L-methionine + Phospholipid olefinic fatty acid <=> S-Adenosyl-homocysteine + H+ + Phospholipid methylene fatty acid  (cytosol_0)
   Genes: TBE6-bin-01.genome.CDS.633

223. stearoyl-lipoteichoic acid synthesis (n=24), linked, glucose substituted, EC 2.4.1.52
   24 UDP-glucose + Stearoyllipoteichoic acid (n=24), linked, unsubstituted <=> 24 UDP + Stearoyllipoteichoic acid (n=24), linked, glucose substituted  (cytosol_0)
   Genes: TBE6-bin-01.genome.CDS.1424

224. myristoyl-lipoteichoic acid synthesis (n=24), linked, N-acetylglucosamine substituted, EC 2.7.8.-
   24 UDP-N-acetylglucosamine + Myristoyllipoteichoic acid (n=24), linked, unsubstituted <=> 24 UDP + Myristoyllipoteichoic acid (n=24), linked, N-acetyl-D-glucosamine  (cytosol_0)
   Genes: TBE6-bin-01.genome.CDS.1846

225. Cystathionine L-homocysteine-lyase (deaminating), EC 4.4.1.8
   H2O + Cystathionine => NH3 + Pyruvate + Homocysteine  (cytosol_0)
   Genes: TBE6-bin-01.genome.CDS.1740

226. Ferredoxin:NADP+ oxidoreductase, EC 1.18.1.2
   NADP + H+ + Reducedferredoxin <=> NADPH + Oxidizedferredoxin  (cytosol_0)
   Genes: TBE6-bin-01.genome.CDS.1334

227. trans-Octodec-2-enoyl-ACP:NAD+ oxidoreductase (A-specific), EC 1.3.1.0
   NADH + H+ + trans-Octodec-2-enoyl-ACP => NAD + Octodecanoyl-ACP  (cytosol_0)
   Genes: TBE6-bin-01.genome.CDS.2082

228. O3-Acetyl-L-serine acetate-lyase (adding 3,4-dihydroxypyridin-1-yl), EC 2.5.1.52
   O-Acetyl-L-serine + 3,4-Dihydroxypyridine <=> Acetate + 2 H+ + 3-(3,4-Dihydroxypyridin-1-yl)-L-alanine  (cytosol_0)
   Genes: TBE6-bin-01.genome.CDS.1329

229. isotetradecanoyl-lipoteichoic acid synthesis (n=24), linked, N-acetylglucosamine substituted, EC 2.7.8.-
   24 UDP-N-acetylglucosamine + Isotetradecanoyllipoteichoic acid (n=24), linked, unsubstituted <=> 24 UDP + Isotetradecanoyllipoteichoic acid (n=24), linked, N-acetyl-D-glucosamine  (cytosol_0)
   Genes: TBE6-bin-01.genome.CDS.1846

230. fatty-acid--CoA ligase (octadecenoate)
   ATP + CoA + octadecenoate => PPi + AMP + Octadecenoyl-CoA  (cytosol_0)
   Genes: TBE6-bin-01.genome.CDS.1426

231. 5-methyl-trans-hex-2-enoyl-ACP:NAD+ oxidoreductase (A-specific), EC 1.3.1.0
   NADH + H+ + 5-methyl-trans-hex-2-enoyl-ACP => NAD + 5-methyl-hexanoyl-ACP  (cytosol_0)
   Genes: TBE6-bin-01.genome.CDS.2082

232. 5-methyl-hexanoyl-ACP:malonyl-[acyl-carrier-protein] C-acyltransferase (decarboxylating), EC 2.3.1.0
   Malonyl-acyl-carrierprotein- + 5-methyl-hexanoyl-ACP => CO2 + ACP + 7-methyl-3-oxo-octanoyl-ACP  (cytosol_0)
   Genes: (TBE6-bin-01.genome.CDS.2495) and (TBE6-bin-01.genome.CDS.2497)

233. 7-methyl-3-oxo-octanoyl-ACP:NADP+ oxidoreductase, EC 1.1.1.0
   NADPH + H+ + 7-methyl-3-oxo-octanoyl-ACP <=> NADP + 7-methyl-3-hydroxy-octanoyl-ACP  (cytosol_0)
   Genes: TBE6-bin-01.genome.CDS.2083

234. palmitoyl-1-acylglycerol-3-phosphate O-acyltransferase, EC 2.3.1.51
   Palmitoyl-CoA + 1-hexadecanoyl-sn-glycerol 3-phosphate => CoA + 1,2-dihexadecanoyl-sn-glycerol 3-phosphate  (cytosol_0)
   Genes: TBE6-bin-01.genome.CDS.1430 or TBE6-bin-01.genome.CDS.2138 or TBE6-bin-01.genome.CDS.2129

235. Malonyl-CoA:anthranilate N-malonyltransferase, EC 2.3.1.113
   Malonyl-CoA + Anthranilate <=> CoA + N-Malonylanthranilate  (cytosol_0)
   Genes: TBE6-bin-01.genome.CDS.1533

236. O3 acetyl L serine thiosulfate 2 amino 2 carboxyethyltransferase reducing L cysteine forming, EC 2.5.1.47, 2.5.1.49
   H2S2O3 + O-Acetyl-L-serine + trdrd => Acetate + H+ + Sulfite + L-Cysteine + trdox  (cytosol_0)
   Genes: TBE6-bin-01.genome.CDS.1916

237. peptide-methionine:thioredoxin-disulfide S-oxidoreductase, EC 1.8.4.12
   H2O + trdox + Peptide-L-methionine <=> trdrd + Peptide-L-methionine (R)-S-oxide  (cytosol_0)
   Genes: TBE6-bin-01.genome.CDS.2024

238. hydrogen peroxide reductase (thioredoxin), EC 1.11.1.-
   H2O2 + trdrd => 2 H2O + trdox  (cytosol_0)
   Genes: TBE6-bin-01.genome.CDS.1930

239. biotin-carboxyl-carrier-protein:carbon-dioxide ligase (ADP-forming), EC 6.3.4.14
   ATP + H2CO3 + Holo-[carboxylase] <=> ADP + Phosphate + H+ + Carboxybiotin-carboxyl-carrier protein  (cytosol_0)
   Genes: (TBE6-bin-01.genome.CDS.1522) and (TBE6-bin-01.genome.CDS.1522)

240. Acetyl-CoA:carbon-dioxide ligase (ADP-forming), EC 6.4.1.2
   Acetyl-CoA + Carboxybiotin-carboxyl-carrier protein => Malonyl-CoA + Holo-[carboxylase]  (cytosol_0)
   Genes: (TBE6-bin-01.genome.CDS.1525) and (TBE6-bin-01.genome.CDS.1525)

241. NADH dehydrogenase (menaquinone-8 & 0 protons), EC 1.6.5.3
   NADH + H+ + Menaquinone 8 => NAD + Menaquinol 8  (cytosol_0)
   Genes: TBE6-bin-01.genome.CDS.1688

242. fumarate reductase, EC 1.3.99.1
   Fumarate + Menaquinol 8 <=> Succinate + Menaquinone 8  (cytosol_0)
   Genes: ((TBE6-bin-01.genome.CDS.1350)) or ((TBE6-bin-01.genome.CDS.1351) and (TBE6-bin-01.genome.CDS.1350))

243. fumarate reductase, EC 1.3.99.1
   Fumarate + 2-Demethylmenaquinol 8 <=> Succinate + 2-Demethylmenaquinone 8  (cytosol_0)
   Genes: ((TBE6-bin-01.genome.CDS.1350)) or ((TBE6-bin-01.genome.CDS.1351) and (TBE6-bin-01.genome.CDS.1350))

244. quinone reductase, EC 1.6.5.2, 1.6.5.3
   NADH + H+ + 2-Demethylmenaquinone 8 => NAD + 2-Demethylmenaquinol 8  (cytosol_0)
   Genes: TBE6-bin-01.genome.CDS.1688

245. dihydroorotic acid (menaquinone-8), EC 1.3.3.1
   S-Dihydroorotate + Menaquinone 8 => Orotate + Menaquinol 8  (cytosol_0)
   Genes: (TBE6-bin-01.genome.CDS.2347) and (TBE6-bin-01.genome.CDS.2346)

246. L-Lactate dehydrogenase (menaquinone), EC 1.1.2.3
   L-Lactate + Menaquinone 8 => Pyruvate + Menaquinol 8  (cytosol_0)
   Genes: TBE6-bin-01.genome.CDS.2004